A KEGG organism pathway
Organism: Rubrobacter radiotolerans (Prokaryotes > Bacteria > Actinomycetota > Rubrobacter) (part 2 of 2)
Projected from a reference pathway through KEGG orthologs, so not all of it need apply to this organism.

## Further reactions
- L-Glutamate <=> L-Glutamine. 2 L-Glutamate + 2 Oxidized ferredoxin <=> L-Glutamine + 2-Oxoglutarate + 2 Reduced ferredoxin + 2 H+ (R00021, EC 1.4.7.1). Catalysed by glutamate synthase (ferredoxin): RradSPS_2554.
- L-Glutamate <=> L-Glutamine. 2 L-Glutamate + NADP+ <=> L-Glutamine + 2-Oxoglutarate + NADPH + H+ (R00114, EC 1.4.1.13). Catalysed by glutamate synthase (NADPH) small chain: RradSPS_2555.
- L-Glutamate <=> 2-Oxoglutarate. L-Glutamate + NAD+ + H2O <=> 2-Oxoglutarate + Ammonia + NADH + H+ (R00243, EC 1.4.1.2). Catalysed by glutamate dehydrogenase: RradSPS_0425.
- 2-Oxoglutarate <=> Succinyl-CoA. 2-Oxoglutarate + CoA + NAD+ <=> Succinyl-CoA + CO2 + NADH + H+ (R08549, EC 1.2.1.105). Catalysed by 2-oxoglutarate dehydrogenase E1 component: RradSPS_0417; dihydrolipoyl dehydrogenase: RradSPS_0395; 2-oxoglutarate dehydrogenase E2 component (dihydrolipoamide succinyltransferase): RradSPS_0418.
- 4-Aminobutanoate <=> Succinate semialdehyde. 4-Aminobutanoate + 2-Oxoglutarate <=> Succinate semialdehyde + L-Glutamate (R01648, EC 2.6.1.19). Catalysed by 4-aminobutyrate aminotransferase: RradSPS_0068; 4-aminobutyrate aminotransferase / (S)-3-amino-2-methylpropionate transaminase / 5-aminovalerate transaminase: RradSPS_0350.
- L-Glutamate <=> L-Glutamyl-tRNA(Glu). tRNA(Glu) + L-Glutamate + ATP <=> L-Glutamyl-tRNA(Glu) + Diphosphate + AMP (R05578, EC 6.1.1.17). Catalysed by glutamyl-tRNA synthetase: RradSPS_0537, RradSPS_1961, RradSPS_2267.
- L-Glutamyl-tRNA(Glu) <=> (S)-4-Amino-5-oxopentanoate. L-Glutamyl-tRNA(Glu) + NADPH + H+ <=> (S)-4-Amino-5-oxopentanoate + tRNA(Glu) + NADP+ (R04109, EC 1.2.1.70). Catalysed by glutamyl-tRNA reductase: RradSPS_1757.
- (S)-4-Amino-5-oxopentanoate <=> 5-Aminolevulinate. 5-Aminolevulinate <=> (S)-4-Amino-5-oxopentanoate (R02272, EC 5.4.3.8). Catalysed by glutamate-1-semialdehyde 2,1-aminomutase: RradSPS_1753.
- 5-Aminolevulinate <=> Porphobilinogen. 2 5-Aminolevulinate <=> Porphobilinogen + 2 H2O (R00036, EC 4.2.1.24). Catalysed by porphobilinogen synthase: RradSPS_1754.
- Porphobilinogen <=> Hydroxymethylbilane. 4 Porphobilinogen + H2O <=> Hydroxymethylbilane + 4 Ammonia (R00084, EC 2.5.1.61). Catalysed by hydroxymethylbilane synthase: RradSPS_1756.
- Hydroxymethylbilane <=> Uroporphyrinogen III. Hydroxymethylbilane <=> Uroporphyrinogen III + H2O (R03165, EC 4.2.1.75). Catalysed by uroporphyrinogen III methyltransferase / synthase: RradSPS_1755.
- Uroporphyrinogen III <=> Precorrin 2. 2 S-Adenosyl-L-methionine + Uroporphyrinogen III <=> 2 S-Adenosyl-L-homocysteine + Precorrin 2 (R03194, EC 2.1.1.107). Catalysed by uroporphyrinogen III methyltransferase / synthase: RradSPS_1755.
- Isocitrate <=> Glyoxylate. Isocitrate <=> Succinate + Glyoxylate (R00479, EC 4.1.3.1). Catalysed by isocitrate/methylisocitrate lyase: RradSPS_1854.
- Isocitrate <=> 2-Oxoglutarate. Isocitrate + NAD+ <=> 2-Oxoglutarate + CO2 + NADH + H+ (R00709, EC 1.1.1.41). Catalysed by isocitrate dehydrogenase (NAD+): RradSPS_1271, RradSPS_1858.
- 3-Phospho-D-glycerate <=> 3-Phosphonooxypyruvate. 3-Phospho-D-glycerate + NAD+ <=> 3-Phosphonooxypyruvate + NADH + H+ (R01513, EC 1.1.1.95). Catalysed by D-3-phosphoglycerate dehydrogenase / 2-oxoglutarate reductase: RradSPS_0724, RradSPS_3025.
- D-Fructose 6-phosphate <=> D-Fructose 1,6-bisphosphate. Diphosphate + D-Fructose 6-phosphate <=> Orthophosphate + D-Fructose 1,6-bisphosphate (R00764, EC 2.7.1.90). Catalysed by ATP-dependent phosphofructokinase / diphosphate-dependent phosphofructokinase: RradSPS_1865.
- D-Ribose 5-phosphate <=> 5-Phospho-alpha-D-ribose 1-diphosphate. ATP + D-Ribose 5-phosphate <=> AMP + 5-Phospho-alpha-D-ribose 1-diphosphate (R01049, EC 2.7.6.1). Catalysed by ribose-phosphate pyrophosphokinase: RradSPS_0787.
- Hydrogen sulfide + O-Acetyl-L-serine <=> Acetate + L-Cysteine. O-Acetyl-L-serine + Hydrogen sulfide <=> L-Cysteine + Acetate (R00897, EC 2.5.1.47). Catalysed by cysteine synthase: RradSPS_2747.
- L-Serine <=> 5,10-Methylenetetrahydromethanopterin. L-Serine + 5,6,7,8-Tetrahydromethanopterin <=> 5,10-Methylenetetrahydromethanopterin + Glycine + H2O (R09099, EC 2.1.2.1). Catalysed by glycine hydroxymethyltransferase: RradSPS_1590.
- 2-Phospho-D-glycerate <=> 3-Phospho-D-glycerate (R01518, EC 5.4.2.11, 5.4.2.12). Catalysed by 2,3-bisphosphoglycerate-dependent phosphoglycerate mutase: RradSPS_1228; 2,3-bisphosphoglycerate-independent phosphoglycerate mutase: RradSPS_0297.
- alpha-D-Glucose 6-phosphate <=> beta-D-Fructose 6-phosphate (R02740, EC 5.3.1.9). Catalysed by glucose-6-phosphate isomerase: RradSPS_3022.
- Phenol <=> Catechol. Phenol + Oxygen + NADPH + H+ <=> Catechol + NADP+ + H2O (R00815, EC 1.14.13.7). Catalysed by phenol 2-monooxygenase (NADPH): RradSPS_2796.
- 3,4-Dihydroxybenzoate <=> 3-Carboxy-cis,cis-muconate. 3,4-Dihydroxybenzoate + Oxygen <=> 3-Carboxy-cis,cis-muconate (R01631, EC 1.13.11.3). Catalysed by protocatechuate 3,4-dioxygenase, alpha subunit: RradSPS_1062; protocatechuate 3,4-dioxygenase, beta subunit: RradSPS_1061.
- Formate <=> CO2. Formate + NAD+ <=> H+ + CO2 + NADH (R00519, EC 1.17.1.9). Catalysed by formate dehydrogenase major subunit: RradSPS_2571, RradSPS_2572; formate dehydrogenase iron-sulfur subunit: RradSPS_2569.
- 4-Hydroxybenzoate <=> 3,4-Dihydroxybenzoate. 4-Hydroxybenzoate + Oxygen + NADPH + H+ <=> 3,4-Dihydroxybenzoate + NADP+ + H2O (R01298, EC 1.14.13.2). Catalysed by p-hydroxybenzoate 3-monooxygenase: RradSPS_1066.
- 2,3-Dihydroxytoluene <=> 2-Hydroxy-6-keto-2,4-heptadienoate. 2,3-Dihydroxytoluene + Oxygen <=> 2-Hydroxy-6-keto-2,4-heptadienoate (R04089, EC 1.13.11.2). Catalysed by catechol 2,3-dioxygenase: RradSPS_0598.
- Formaldehyde <=> Formate. Formaldehyde + NAD+ + H2O <=> Formate + NADH + H+ (R00604, EC 1.2.1.46). Catalysed by glutathione-independent formaldehyde dehydrogenase: RradSPS_2573.
- Formaldehyde <=> Formate. 2 Formaldehyde + H2O <=> Formate + Methanol (R00614, EC 1.2.98.1). Catalysed by formaldehyde dismutase / methanol dehydrogenase: RradSPS_2629.
- S-(Hydroxymethyl)glutathione <=> S-Formylglutathione. S-(Hydroxymethyl)glutathione + NAD+ <=> S-Formylglutathione + NADH + H+ (R06983, EC 1.1.1.284). Catalysed by S-(hydroxymethyl)glutathione dehydrogenase / alcohol dehydrogenase: RradSPS_1982.
- S-Formylglutathione <=> Formate. S-Formylglutathione + H2O <=> Formate + Glutathione (R00527, EC 3.1.2.12). Catalysed by S-formylglutathione hydrolase: RradSPS_1983.
- 3-Cresol <=> 2,3-Dihydroxytoluene. 3-Cresol + Oxygen + NADPH + H+ <=> 2,3-Dihydroxytoluene + NADP+ + H2O (R03566, EC 1.14.13.7). Catalysed by phenol 2-monooxygenase (NADPH): RradSPS_2796.
- Coenzyme F420 <=> Reduced coenzyme F420. Coenzyme F420 + Hydrogen <=> Reduced coenzyme F420 (R03025, EC 1.12.98.1). Catalysed by coenzyme F420 hydrogenase subunit beta: RradSPS_0875.
- D-Gluconic acid <=> 6-Phospho-D-gluconate. ATP + D-Gluconic acid <=> ADP + 6-Phospho-D-gluconate (R01737, EC 2.7.1.12). Catalysed by gluconokinase: RradSPS_1616.
- L-Aspartate 4-semialdehyde <=> (2S,4S)-4-Hydroxy-2,3,4,5-tetrahydrodipicolinate. L-Aspartate 4-semialdehyde + Pyruvate <=> (2S,4S)-4-Hydroxy-2,3,4,5-tetrahydrodipicolinate + H2O (R10147, EC 4.3.3.7). Catalysed by 4-hydroxy-tetrahydrodipicolinate synthase: RradSPS_2656.
- 3-Hydroxypimeloyl-CoA <=> 3-Oxopimeloyl-CoA. 3-Hydroxypimeloyl-CoA + NAD+ <=> 3-Oxopimeloyl-CoA + NADH + H+ (R05305, EC 1.1.1.35). Catalysed by 3-hydroxyacyl-CoA dehydrogenase: RradSPS_1839.
- 3-Oxopimeloyl-CoA <=> Glutaryl-CoA. 3-Oxopimeloyl-CoA + CoA <=> Glutaryl-CoA + Acetyl-CoA (R05586, EC 2.3.1.16). Catalysed by acetyl-CoA acyltransferase: RradSPS_1838, RradSPS_2105.
- Xanthine <=> Urate. Xanthine + NAD+ + H2O <=> Urate + NADH + H+ (R02103, EC 1.17.1.4). Catalysed by xanthine dehydrogenase YagR molybdenum-binding subunit: RradSPS_1689; xanthine dehydrogenase YagS FAD-binding subunit: RradSPS_1690; xanthine dehydrogenase YagT iron-sulfur-binding subunit: RradSPS_1691.
- Urate <=> 5-Hydroxyisourate. Urate + Oxygen + H2O <=> 5-Hydroxyisourate + Hydrogen peroxide (R02106, EC 1.7.3.3). Catalysed by urate oxidase: RradSPS_1305.
- 5-Hydroxyisourate <=> 5-Hydroxy-2-oxo-4-ureido-2,5-dihydro-1H-imidazole-5-carboxylate. 5-Hydroxyisourate + H2O <=> 5-Hydroxy-2-oxo-4-ureido-2,5-dihydro-1H-imidazole-5-carboxylate (R06601, EC 3.5.2.17). Catalysed by 5-hydroxyisourate hydrolase: RradSPS_1306.
- (S)-Allantoin <=> Allantoate. (S)-Allantoin + H2O <=> Allantoate (R02425, EC 3.5.2.5). Catalysed by allantoinase: RradSPS_1308.
- Ammonia <=> L-Glutamine. ATP + L-Glutamate + Ammonia <=> ADP + Orthophosphate + L-Glutamine (R00253, EC 6.3.1.2). Catalysed by glutamine synthetase: RradSPS_1120, RradSPS_2751.
- Allantoate <=> (S)-Ureidoglycine. Allantoate + H2O <=> (S)-Ureidoglycine + Ammonia + CO2 (R02423, EC 3.5.3.9). Catalysed by allantoate deiminase: RradSPS_1307.
- 1,3,7-Trimethyluric acid <=> 3,6,8-Trimethylallantoin. 1,3,7-Trimethyluric acid + Oxygen + 2 H2O <=> 3,6,8-Trimethylallantoin + CO2 + Hydrogen peroxide (R07981, EC 1.7.3.3). Catalysed by urate oxidase: RradSPS_1305.
- Acrylic acid <=> Propenoyl-CoA. Acetyl-CoA + Acrylic acid <=> Acetate + Propenoyl-CoA (R05509, EC 2.8.3.12). Catalysed by glutaconate CoA-transferase, subunit A: RradSPS_1067; glutaconate CoA-transferase, subunit B: RradSPS_1068.
- Acrylic acid <=> Acrylamide. Acrylic acid + Ammonia <=> Acrylamide + H2O (R05551, EC 3.5.1.4). Catalysed by amidase: RradSPS_0079, RradSPS_0954, RradSPS_1676.
- 3'-Phosphoadenylyl sulfate <=> Adenylyl sulfate. 3'-Phosphoadenylyl sulfate + H2O <=> Adenylyl sulfate + Orthophosphate (R00508, EC 3.1.3.7). Catalysed by bifunctional oligoribonuclease and PAP phosphatase NrnA: RradSPS_1419.
- Hydrogen sulfide <=> Polysulfide. n Hydrogen sulfide + n Quinone <=> Polysulfide + n Hydroquinone (R10152, EC 1.8.5.4). Catalysed by sulfide:quinone oxidoreductase: RradSPS_2045, RradSPS_2794, RradSPS_2972, RradSPS_2973.
- Methanethiol <=> Hydrogen sulfide. Methanethiol + Oxygen + H2O <=> Hydrogen sulfide + Formaldehyde + Hydrogen peroxide (R01851, EC 1.8.3.4). Catalysed by methanethiol oxidase: RradSPS_2815.
- Thiosulfate <=> Sulfite. Thiosulfate + Cyanide ion <=> Sulfite + Thiocyanate (R01931, EC 2.8.1.1). Catalysed by thiosulfate/3-mercaptopyruvate sulfurtransferase: RradSPS_0885, RradSPS_2028, RradSPS_2444.
- UDP-glucose <=> UDP-glucuronate. UDP-glucose + H2O + 2 NAD+ <=> UDP-glucuronate + 2 NADH + 2 H+ (R00286, EC 1.1.1.22). Catalysed by UDPglucose 6-dehydrogenase: RradSPS_0460.
- (R)-Lactate <=> Pyruvate. (R)-Lactate + NAD+ <=> Pyruvate + NADH + H+ (R00704, EC 1.1.1.28). Catalysed by D-lactate dehydrogenase: RradSPS_2489.
- Ethanol <=> Acetaldehyde. Ethanol + NAD+ <=> Acetaldehyde + NADH + H+ (R00754, EC 1.1.1.1). Catalysed by S-(hydroxymethyl)glutathione dehydrogenase / alcohol dehydrogenase: RradSPS_1982; alcohol dehydrogenase, propanol-preferring: RradSPS_2495, RradSPS_3060.
- D-Fructose 1-phosphate <=> Glycerone phosphate. D-Fructose 1-phosphate <=> Glycerone phosphate + D-Glyceraldehyde (R02568, EC 4.1.2.13). Catalysed by fructose-bisphosphate aldolase, class I: RradSPS_0410; fructose-bisphosphate aldolase, class II: RradSPS_1112, RradSPS_2457; fructose-bisphosphate aldolase, class I: RradSPS_3024.
- beta-D-Glucose <=> beta-D-Glucose 6-phosphate. ATP + beta-D-Glucose <=> ADP + beta-D-Glucose 6-phosphate (R01600, EC 2.7.1.2). Catalysed by glucokinase: RradSPS_0182, RradSPS_0781, RradSPS_3047.
- beta-D-Glucose <=> beta-D-Glucose 6-phosphate. Polyphosphate + beta-D-Glucose <=> Polyphosphate + beta-D-Glucose 6-phosphate (R02187, EC 2.7.1.63). Catalysed by polyphosphate glucokinase: RradSPS_1162.
- alpha-D-Glucose <=> alpha-D-Glucose 6-phosphate. ATP + alpha-D-Glucose <=> ADP + alpha-D-Glucose 6-phosphate (R01786, EC 2.7.1.2). Catalysed by glucokinase: RradSPS_0182, RradSPS_0781, RradSPS_3047.
- alpha-D-Glucose <=> alpha-D-Glucose 6-phosphate. Polyphosphate + alpha-D-Glucose <=> Polyphosphate + alpha-D-Glucose 6-phosphate (R02189, EC 2.7.1.63). Catalysed by polyphosphate glucokinase: RradSPS_1162.
- Benzoyl phosphate <=> Benzoate. Benzoyl phosphate + H2O <=> Benzoate + Orthophosphate (R01421, EC 3.6.1.7). Catalysed by acylphosphatase: RradSPS_0668.
- Pyridoxamine <=> Pyridoxal. Pyridoxamine + H2O + Oxygen <=> Pyridoxal + Ammonia + Hydrogen peroxide (R01710, EC 1.4.3.5). Catalysed by pyridoxamine 5'-phosphate oxidase: RradSPS_2066.
- Pyridoxine <=> Pyridoxal. Pyridoxine + Oxygen <=> Pyridoxal + Hydrogen peroxide (R01711, EC 1.4.3.5). Catalysed by pyridoxamine 5'-phosphate oxidase: RradSPS_2066.
- L-Homoserine <=> O-Phospho-L-homoserine. ATP + L-Homoserine <=> ADP + O-Phospho-L-homoserine (R01771, EC 2.7.1.39). Catalysed by homoserine kinase: RradSPS_0226.
- O-Phospho-L-homoserine <=> L-Threonine. O-Phospho-L-homoserine + H2O <=> L-Threonine + Orthophosphate (R01466, EC 4.2.3.1). Catalysed by threonine synthase: RradSPS_0227.
- L-Threonine <=> Glycine. L-Threonine <=> Glycine + Acetaldehyde (R00751, EC 4.1.2.48). Catalysed by threonine aldolase: RradSPS_0670.
- L-Homoserine <=> L-Aspartate 4-semialdehyde. L-Homoserine + NAD+ <=> L-Aspartate 4-semialdehyde + NADH + H+ (R01773, EC 1.1.1.3). Catalysed by homoserine dehydrogenase: RradSPS_1049.
- L-Homoserine <=> L-Aspartate 4-semialdehyde. L-Homoserine + NADP+ <=> L-Aspartate 4-semialdehyde + NADPH + H+ (R01775, EC 1.1.1.3). Catalysed by homoserine dehydrogenase: RradSPS_1049.
- L-Homoserine <=> O-Succinyl-L-homoserine. Succinyl-CoA + L-Homoserine <=> CoA + O-Succinyl-L-homoserine (R01777, EC 2.3.1.46). Catalysed by homoserine O-acetyltransferase/O-succinyltransferase: RradSPS_1046, RradSPS_2566.
- N-Succinyl-LL-2,6-diaminoheptanedioate <=> LL-2,6-Diaminoheptanedioate. N-Succinyl-LL-2,6-diaminoheptanedioate + H2O <=> Succinate + LL-2,6-Diaminoheptanedioate (R02734, EC 3.5.1.18). Catalysed by succinyl-diaminopimelate desuccinylase: RradSPS_1576, RradSPS_2676.
- LL-2,6-Diaminoheptanedioate <=> meso-2,6-Diaminoheptanedioate (R02735, EC 5.1.1.7). Catalysed by diaminopimelate epimerase: RradSPS_2661.
- meso-2,6-Diaminoheptanedioate <=> L-Lysine. meso-2,6-Diaminoheptanedioate <=> L-Lysine + CO2 (R00451, EC 4.1.1.20). Catalysed by diaminopimelate decarboxylase: RradSPS_2673.
- D-Fructose <=> D-Fructose 1-phosphate. Protein N(pi)-phospho-L-histidine + D-Fructose <=> Protein histidine + D-Fructose 1-phosphate (R03232, EC 2.7.1.202). Catalysed by fructose PTS system EIIA component: RradSPS_1654; fructose PTS system EIIBC or EIIC component: RradSPS_1653.
- 2-Carboxy-2,5-dihydro-5-oxofuran-2-acetate <=> 3-Carboxy-cis,cis-muconate (R03307, EC 5.5.1.2). Catalysed by 3-carboxy-cis,cis-muconate cycloisomerase: RradSPS_1063.
- 2-Carboxy-2,5-dihydro-5-oxofuran-2-acetate <=> 2-Oxo-2,3-dihydrofuran-5-acetate. 2-Carboxy-2,5-dihydro-5-oxofuran-2-acetate <=> 2-Oxo-2,3-dihydrofuran-5-acetate + CO2 (R03470, EC 4.1.1.44). Catalysed by 4-carboxymuconolactone decarboxylase: RradSPS_1064.
- D-Allose 6-phosphate <=> D-Allulose 6-phosphate (R09030, EC 5.3.1.6). Catalysed by ribose 5-phosphate isomerase B: RradSPS_3031.
- 3-Hydroxy-3-(4-methylpent-3-en-1-yl)glutaryl-CoA <=> 7-Methyl-3-oxo-6-octenoyl-CoA. 3-Hydroxy-3-(4-methylpent-3-en-1-yl)glutaryl-CoA <=> 7-Methyl-3-oxo-6-octenoyl-CoA + Acetate (R08090, EC 4.1.3.4). Catalysed by hydroxymethylglutaryl-CoA lyase: RradSPS_1621.
- 7-Methyl-3-oxo-6-octenoyl-CoA <=> 5-Methylhex-4-enoyl-CoA + Acetyl-CoA. 7-Methyl-3-oxo-6-octenoyl-CoA + CoA <=> 5-Methylhex-4-enoyl-CoA + Acetyl-CoA (R08091, EC 2.3.1.16). Catalysed by acetyl-CoA acyltransferase: RradSPS_1838, RradSPS_2105.
- (2E)-5-Methylhexa-2,4-dienoyl-CoA <=> 3-Hydroxy-5-methylhex-4-enoyl-CoA. (2E)-5-Methylhexa-2,4-dienoyl-CoA + H2O <=> 3-Hydroxy-5-methylhex-4-enoyl-CoA (R08093, EC 4.2.1.17). Catalysed by enoyl-CoA hydratase: RradSPS_2106.
- 5-Methyl-3-oxo-4-hexenoyl-CoA <=> 3-Methylcrotonyl-CoA. 5-Methyl-3-oxo-4-hexenoyl-CoA + CoA <=> 3-Methylcrotonyl-CoA + Acetyl-CoA (R08095, EC 2.3.1.16). Catalysed by acetyl-CoA acyltransferase: RradSPS_1838, RradSPS_2105.
- 4-Hydroxyphenylglyoxylate <=> 4-Hydroxybenzaldehyde. 4-Hydroxyphenylglyoxylate <=> 4-Hydroxybenzaldehyde + CO2 (R02672, EC 4.1.1.7). Catalysed by benzoylformate decarboxylase: RradSPS_0843.
- 2,3,4,5-Tetrahydrodipicolinate <=> (2S,4S)-4-Hydroxy-2,3,4,5-tetrahydrodipicolinate. 2,3,4,5-Tetrahydrodipicolinate + NAD+ + H2O <=> (2S,4S)-4-Hydroxy-2,3,4,5-tetrahydrodipicolinate + NADH + H+ (R04198, EC 1.17.1.8). Catalysed by 4-hydroxy-tetrahydrodipicolinate reductase: RradSPS_2657.
- 2,3,4,5-Tetrahydrodipicolinate <=> (2S,4S)-4-Hydroxy-2,3,4,5-tetrahydrodipicolinate. 2,3,4,5-Tetrahydrodipicolinate + NADP+ + H2O <=> (2S,4S)-4-Hydroxy-2,3,4,5-tetrahydrodipicolinate + NADPH + H+ (R04199, EC 1.17.1.8). Catalysed by 4-hydroxy-tetrahydrodipicolinate reductase: RradSPS_2657.
- 2,3,4,5-Tetrahydrodipicolinate <=> N-Succinyl-2-L-amino-6-oxoheptanedioate. Succinyl-CoA + 2,3,4,5-Tetrahydrodipicolinate + H2O <=> CoA + N-Succinyl-2-L-amino-6-oxoheptanedioate (R04365, EC 2.3.1.117). Catalysed by 2,3,4,5-tetrahydropyridine-2,6-dicarboxylate N-succinyltransferase: RradSPS_2675.
- N-Succinyl-LL-2,6-diaminoheptanedioate <=> N-Succinyl-2-L-amino-6-oxoheptanedioate. N-Succinyl-LL-2,6-diaminoheptanedioate + 2-Oxoglutarate <=> N-Succinyl-2-L-amino-6-oxoheptanedioate + L-Glutamate (R04475, EC 2.6.1.17). Catalysed by acetylornithine/N-succinyldiaminopimelate aminotransferase: RradSPS_2300.
- 3-Sulfocatechol <=> 2-Hydroxymuconate. 3-Sulfocatechol + Oxygen + H2O <=> 2-Hydroxymuconate + Sulfite (R07795, EC 1.13.11.2). Catalysed by catechol 2,3-dioxygenase: RradSPS_0598.
- 1,2-Dichloroethane <=> 2-Chloroethanol. 1,2-Dichloroethane + H2O <=> 2-Chloroethanol + Hydrochloric acid (R05284, EC 3.8.1.5). Catalysed by haloalkane dehalogenase: RradSPS_1846.
- Chloroacetic acid <=> Glycolate. Chloroacetic acid + H2O <=> Glycolate + Hydrochloric acid (R05287, EC 3.8.1.2). Catalysed by 2-haloacid dehalogenase: RradSPS_1615, RradSPS_2511.
- trans-1,3-Dichloropropene <=> trans-3-Chloro-2-propene-1-ol. trans-1,3-Dichloropropene + H2O <=> trans-3-Chloro-2-propene-1-ol + Hydrochloric acid (R05367, EC 3.8.1.5). Catalysed by haloalkane dehalogenase: RradSPS_1846.
- trans-3-Chloro-2-propene-1-ol <=> trans-3-Chloroallyl aldehyde. trans-3-Chloro-2-propene-1-ol + NAD+ <=> trans-3-Chloroallyl aldehyde + NADH + H+ (R05233, EC 1.1.1.1). Catalysed by S-(hydroxymethyl)glutathione dehydrogenase / alcohol dehydrogenase: RradSPS_1982; alcohol dehydrogenase, propanol-preferring: RradSPS_2495, RradSPS_3060.
- cis-1,3-Dichloropropene <=> cis-3-Chloro-2-propene-1-ol. cis-1,3-Dichloropropene + H2O <=> cis-3-Chloro-2-propene-1-ol + Hydrochloric acid (R05368, EC 3.8.1.5). Catalysed by haloalkane dehalogenase: RradSPS_1846.
- cis-3-Chloro-2-propene-1-ol <=> cis-3-Chloroallyl aldehyde. cis-3-Chloro-2-propene-1-ol + NAD+ <=> cis-3-Chloroallyl aldehyde + NADH + H+ (R05234, EC 1.1.1.1). Catalysed by S-(hydroxymethyl)glutathione dehydrogenase / alcohol dehydrogenase: RradSPS_1982; alcohol dehydrogenase, propanol-preferring: RradSPS_2495, RradSPS_3060.
- 1,3,4,6-Tetrachloro-1,4-cyclohexadiene <=> 2,4,5-Trichloro-2,5-cyclohexadiene-1-ol. 1,3,4,6-Tetrachloro-1,4-cyclohexadiene + H2O <=> 2,4,5-Trichloro-2,5-cyclohexadiene-1-ol + Hydrochloric acid (R05369, EC 3.8.1.5). Catalysed by haloalkane dehalogenase: RradSPS_1846.
- 2,4,5-Trichloro-2,5-cyclohexadiene-1-ol <=> 2,5-Dichloro-2,5-cyclohexadiene-1,4-diol. 2,4,5-Trichloro-2,5-cyclohexadiene-1-ol + H2O <=> 2,5-Dichloro-2,5-cyclohexadiene-1,4-diol + Hydrochloric acid (R05370, EC 3.8.1.5). Catalysed by haloalkane dehalogenase: RradSPS_1846.
- 3-Vinylcatechol <=> 2-Hydroxy-6-oxoocta-2,4,7-trienoate. 3-Vinylcatechol + Oxygen <=> 2-Hydroxy-6-oxoocta-2,4,7-trienoate (R05404, EC 1.13.11.2). Catalysed by catechol 2,3-dioxygenase: RradSPS_0598.
- Phenylacetaldehyde <=> Phenylacetic acid. Phenylacetaldehyde + NAD+ + H2O <=> Phenylacetic acid + NADH + H+ (R02536, EC 1.2.1.39). Catalysed by phenylacetaldehyde dehydrogenase: RradSPS_1677.
- Benzoylacetyl-CoA <=> Benzoyl-CoA. Benzoylacetyl-CoA + CoA <=> Benzoyl-CoA + Acetyl-CoA (R05506, EC 2.3.1.16). Catalysed by acetyl-CoA acyltransferase: RradSPS_1838, RradSPS_2105.
- Phenylpropanoate <=> cis-3-(Carboxy-ethyl)-3,5-cyclo-hexadiene-1,2-diol. Phenylpropanoate + Oxygen + NADH + H+ <=> cis-3-(Carboxy-ethyl)-3,5-cyclo-hexadiene-1,2-diol + NAD+ (R06782, EC 1.14.12.19). Catalysed by 3-phenylpropionate/trans-cinnamate dioxygenase ferredoxin component: RradSPS_2725.
- 4-Chlorocatechol <=> 3-Chloro-cis,cis-muconate. 4-Chlorocatechol + Oxygen <=> 3-Chloro-cis,cis-muconate (R04258, EC 1.13.11.1). Catalysed by catechol 1,2-dioxygenase: RradSPS_1709.
- 4-Chlorocatechol <=> 5-Chloro-2-hydroxymuconic semialdehyde. 4-Chlorocatechol + Oxygen <=> 5-Chloro-2-hydroxymuconic semialdehyde (R05406, EC 1.13.11.2). Catalysed by catechol 2,3-dioxygenase: RradSPS_0598.
- 1-Hydroxymethylnaphthalene <=> 1-Naphthaldehyde. 1-Hydroxymethylnaphthalene + NAD+ <=> 1-Naphthaldehyde + NADH + H+ (R06917, EC 1.1.1.1). Catalysed by S-(hydroxymethyl)glutathione dehydrogenase / alcohol dehydrogenase: RradSPS_1982; alcohol dehydrogenase, propanol-preferring: RradSPS_2495, RradSPS_3060.
- (2-Naphthyl)methanol <=> 2-Naphthaldehyde. (2-Naphthyl)methanol + NAD+ <=> 2-Naphthaldehyde + NADH + H+ (R06927, EC 1.1.1.1). Catalysed by S-(hydroxymethyl)glutathione dehydrogenase / alcohol dehydrogenase: RradSPS_1982; alcohol dehydrogenase, propanol-preferring: RradSPS_2495, RradSPS_3060.
- 2-Phenylacetamide <=> Phenylacetic acid. 2-Phenylacetamide + H2O <=> Phenylacetic acid + Ammonia (R02540, EC 3.5.1.4). Catalysed by amidase: RradSPS_0079, RradSPS_0954, RradSPS_1676.
- alpha-Oxo-benzeneacetic acid <=> Benzaldehyde. alpha-Oxo-benzeneacetic acid <=> Benzaldehyde + CO2 (R01764, EC 4.1.1.7). Catalysed by benzoylformate decarboxylase: RradSPS_0843.
- beta-1,2,3,4,5,6-Hexachlorocyclohexane <=> beta-2,3,4,5,6-Pentachlorocyclohexanol. beta-1,2,3,4,5,6-Hexachlorocyclohexane + H2O <=> beta-2,3,4,5,6-Pentachlorocyclohexanol + Hydrochloric acid (R07669, EC 3.8.1.5). Catalysed by haloalkane dehalogenase: RradSPS_1846.
- beta-2,3,4,5,6-Pentachlorocyclohexanol <=> beta-2,3,5,6-Tetrachloro-1,4-cyclohexanediol. beta-2,3,4,5,6-Pentachlorocyclohexanol + H2O <=> beta-2,3,5,6-Tetrachloro-1,4-cyclohexanediol + Hydrochloric acid (R07670, EC 3.8.1.5). Catalysed by haloalkane dehalogenase: RradSPS_1846.
- 3-Hydroxy-5-oxohexanoate <=> 3-Hydroxy-5-oxohexanoyl-CoA. 3-Hydroxy-5-oxohexanoate + Acetyl-CoA <=> 3-Hydroxy-5-oxohexanoyl-CoA + Acetate (R07832, EC 2.8.3.8). Catalysed by acetate CoA/acetoacetate CoA-transferase alpha subunit: RradSPS_1714.
- Benzamide <=> Benzoate. Benzamide + H2O <=> Benzoate + Ammonia (R05590, EC 3.5.1.4). Catalysed by amidase: RradSPS_0079, RradSPS_0954, RradSPS_1676.
- 3-Fluorocatechol <=> 2-Fluoro-cis,cis-muconate. 3-Fluorocatechol + Oxygen <=> 2-Fluoro-cis,cis-muconate (R08114, EC 1.13.11.1). Catalysed by catechol 1,2-dioxygenase: RradSPS_1709.
- 4-Fluorocatechol <=> 3-Fluoro-cis,cis-muconate. 4-Fluorocatechol + Oxygen <=> 3-Fluoro-cis,cis-muconate (R08115, EC 1.13.11.1). Catalysed by catechol 1,2-dioxygenase: RradSPS_1709.
- Tetrachlorocatechol <=> Tetrachloro-cis,cis-muconate. Tetrachlorocatechol + Oxygen <=> Tetrachloro-cis,cis-muconate (R09134, EC 1.13.11.1). Catalysed by catechol 1,2-dioxygenase: RradSPS_1709.
- Oxamate <=> Ammonia + Oxalate. Oxamate + H2O <=> Oxalate + Ammonia (R11617, EC 3.5.1.126). Catalysed by oxamate amidohydrolase: RradSPS_3054.
- 3,24-Dioxocholest-4-en-26-oyl-CoA <=> 3-Oxochol-4-en-24-oyl-CoA. 3,24-Dioxocholest-4-en-26-oyl-CoA + CoA <=> 3-Oxochol-4-en-24-oyl-CoA + Propanoyl-CoA (R13467, EC 2.3.1.16). Catalysed by acetyl-CoA acyltransferase: RradSPS_1838, RradSPS_2105.
- 3,22-Dioxochol-4-en-24-oyl-CoA <=> 3-Oxopregnene-20-carboxyl-CoA. 3,22-Dioxochol-4-en-24-oyl-CoA + CoA <=> 3-Oxopregnene-20-carboxyl-CoA + Acetyl-CoA (R13471, EC 2.3.1.16). Catalysed by acetyl-CoA acyltransferase: RradSPS_1838, RradSPS_2105.
- 3-[(3aS,4S,5R,7aS)-5-Hydroxy-7a-methyl-1-oxooctahydro-1H-inden-4-yl]-3-oxopropanoyl-CoA <=> (3aS,4S,5R,7aS)-5-Hydroxy-7a-methyl-1-oxooctahydro-1H-indene-4-carboxyl-CoA + Acetyl-CoA. 3-[(3aS,4S,5R,7aS)-5-Hydroxy-7a-methyl-1-oxooctahydro-1H-inden-4-yl]-3-oxopropanoyl-CoA + CoA <=> (3aS,4S,5R,7aS)-5-Hydroxy-7a-methyl-1-oxooctahydro-1H-indene-4-carboxyl-CoA + Acetyl-CoA (R13479, EC 2.3.1.16). Catalysed by acetyl-CoA acyltransferase: RradSPS_1838, RradSPS_2105.
- 9-Carboxy-6-methyl-3,7-dioxononanoyl-CoA <=> 7-Carboxy-4-methyl-5-oxoheptanoyl-CoA. 9-Carboxy-6-methyl-3,7-dioxononanoyl-CoA + CoA <=> 7-Carboxy-4-methyl-5-oxoheptanoyl-CoA + Acetyl-CoA (R13483, EC 2.3.1.16). Catalysed by acetyl-CoA acyltransferase: RradSPS_1838, RradSPS_2105.

## Other genes on the map
- RradSPS_2107: putative acyl-CoA transferases/carnitine dehydratase [K01796; EC 5.1.99.4]

This pathway is Microbial metabolism in diverse environments - Rubrobacter radiotolerans.
KEGG pathway rrd01120

## Modules complete in this genome
- Pentose phosphate pathway (Pentose phosphate cycle) (M00004)
- Pentose phosphate pathway, oxidative phase, glucose-6P => ribulose-5P (M00006)
- Pentose phosphate pathway, non-oxidative phase, fructose-6P => ribose-5P (M00007)

## Related pathways
- Glycolysis / Gluconeogenesis; Citrate cycle (TCA cycle); Pentose phosphate pathway; Fructose and mannose metabolism; Ascorbate and aldarate metabolism; Purine metabolism; Glycine, serine and threonine metabolism; Lysine biosynthesis; Lysine degradation; Tyrosine metabolism; Phenylalanine metabolism; Chlorocyclohexane and chlorobenzene degradation; Benzoate degradation; Fluorobenzoate degradation; Inositol phosphate metabolism; Pyruvate metabolism; Xylene degradation; Toluene degradation; Chloroalkane and chloroalkene degradation; Naphthalene degradation; Aminobenzoate degradation; Glyoxylate and dicarboxylate metabolism; Styrene degradation; Methane metabolism; Carbon fixation by Calvin cycle; Other carbon fixation pathways; Vitamin B6 metabolism; Nicotinate and nicotinamide metabolism; Pinene, camphor and geraniol degradation; Nitrogen metabolism; Sulfur metabolism
